One subsystem of Lactobacillus plantarum strain P76 (Tjmoutinho/Lactobacillus), a genome-scale metabolic model of Lactiplantibacillus plantarum: 4 reactions and 6 genes.
The model file names no subsystems; reactions are grouped by the subsystem or pathway that their identifiers have in BiGG, VMH, KEGG or MetaCyc, so a group may be only a fragment of its pathway.

1. Palmitoyl-CoA:retinol O-acyltransferase, EC 2.3.1.76
   Palmitoyl-CoA + Retinol <=> CoA + Retinol palmitate  (cytosol)
   Genes: 1590_._335_._peg_._1233

2. Acyl-CoA:retinol O-acyltransferase, EC 2.3.1.76
   Retinol + Acyl-CoA <=> CoA + H+ + Retinyl ester  (cytosol)
   Genes: 1590_._335_._peg_._1233

3. Retinol:NAD+ oxidoreductase, EC 1.1.1.1, 1.1.1.105
   NAD + Retinol <=> NADH + H+ + Retinal  (cytosol)
   Genes: 1590_._335_._peg_._1079 or 1590_._335_._peg_._1436 or 1590_._335_._peg_._151 or 1590_._335_._peg_._1891 or 1590_._335_._peg_._766

4. Palmitoyl-CoA:retinol O-acyltransferase, EC 2.3.1.76
   Palmitoyl-CoA + 11-cis-Retinol <=> CoA + 11-cis-Retinyl palmitate  (cytosol)
   Genes: 1590_._335_._peg_._1233

Genes: 1590_._335_._peg_._1233, 1590_._335_._peg_._1079, 1590_._335_._peg_._1436, 1590_._335_._peg_._151, 1590_._335_._peg_._1891, 1590_._335_._peg_._766

Subsystem: Retinol metabolism